Lactobacillus plantarum strain TIFN101 (Tjmoutinho/Lactobacillus): Riboflavin metabolism
Organism: Lactiplantibacillus plantarum
8 reactions and 6 genes.
The model file names no subsystems; reactions are grouped by the subsystem or pathway that their identifiers have in BiGG, VMH, KEGG or MetaCyc, so a group may be only a fragment of its pathway.

- D-Ribulose5-phosphate => Formate + H+ + 3-4-dihydroxy-2-butanone4-phosphate in the cytosol. D-ribulose 5-phosphate formate-lyase (L-3,4-dihydroxybutan-2-one 4-phosphate-forming) (EC 4.1.99.12), encoded by 1590_._147_._peg_._10 and 1590_._147_._peg_._10.
- 4--1-D-Ribitylamino-5-aminouracil + 3-4-dihydroxy-2-butanone4-phosphate <=> 2 H2O + Phosphate + H+ + 6-7-Dimethyl-8--1-D-ribityllumazine in the cytosol. 5-amino-6-(D-ribitylamino)uracil butanedionetransferase (EC 2.5.1.78), encoded by 1590_._147_._peg_._11.
- H+ + 2 6-7-Dimethyl-8--1-D-ribityllumazine => Riboflavin + 4--1-D-Ribitylamino-5-aminouracil in the cytosol. 6,7-Dimethyl-8-(1-D-ribityl)lumazine:6,7-dimethyl-8-(1-D-ribityl)lumazine 2,3-butanediyltransferase (EC 2.5.1.9), encoded by 1590_._147_._peg_._9.
- ATP + Riboflavin <=> ADP + FMN + H+ in the cytosol. ATP:riboflavin 5'-phosphotransferase (EC 2.7.1.26), encoded by (1590_._147_._peg_._2503 or 1590_._147_._peg_._3062) and (1590_._147_._peg_._2503 or 1590_._147_._peg_._3062).
- ATP + FMN => PPi + FAD in the cytosol. ATP:FMN adenylyltransferase (EC 2.7.7.2), encoded by (1590_._147_._peg_._2503 or 1590_._147_._peg_._3062) and (1590_._147_._peg_._2503 or 1590_._147_._peg_._3062).
- 3 H2O + GTP => PPi + Formate + 3 H+ + 2,5-Diamino-6-(5'-phosphoribosylamino)-4-pyrimidineone in the cytosol. GTP 7,8-8,9-dihydrolase (diphosphate-forming) (EC 3.5.4.25), encoded by 1590_._147_._peg_._10.
- H2O + H+ + 2,5-Diamino-6-(5'-phosphoribosylamino)-4-pyrimidineone => NH3 + 5-Amino-6--5-phosphoribosylaminouracil in the cytosol. 2,5-Diamino-6-hydroxy-4-(5-phosphoribosylamino)-pyrimidine 2-aminohydrolase (EC 3.5.4.26), encoded by 1590_._147_._peg_._8 and 1590_._147_._peg_._8.
- NADP + 5-Amino-6--5-phosphoribitylaminouracil <=> NADPH + H+ + 5-Amino-6--5-phosphoribosylaminouracil in the cytosol. 5-amino-6-(5-phosphoribitylamino)uracil:NADP+ 1'-oxidoreductase (EC 1.1.1.193), encoded by 1590_._147_._peg_._8 or 1590_._147_._peg_._8.

Genes: 1590_._147_._peg_._10, 1590_._147_._peg_._2503, 1590_._147_._peg_._3062, 1590_._147_._peg_._11, 1590_._147_._peg_._9, 1590_._147_._peg_._8